Inositol phosphate metabolism in Escherichia coli 3006
Subsystem of AGORA2 Escherichia coli 3006, a genome-scale metabolic model of Escherichia coli 3006, version 2.01. It holds 11 reactions and 10 genes.

reaction | equation | compartment | EC | gene rule | PMID
HMR_6549: 1-Phosphatidyl-1D-Myo-Inositol-3, 4-Bisphosphate 4-Phosphohydrolase | H2O + 1-phosphatidyl-1D-myo-inositol 3,4-bisphosphate(5-) -> 1-phosphatidyl-1D-myo-inositol 3-phosphate(3-) + phosphate | cytosol | 3.1.3.66 | EC3006_RS01445 | -
MI145PK: Inositol-1, 4, 5-Trisphosphate 3-Kinase | ATP + 1D-myo-inositol 1,4,5-trisphosphate(6-) -> ADP + H+ + 1D-myo-inositol 1,3,4,5-tetrakisphosphate(8-) | cytosol | - | EC3006_RS18680 or WP_000570504.1 | -
MI1345PP: Inositol-1, 3, 4, 5-Trisphosphate 5-Phosphatase | H2O + 1D-myo-inositol 1,3,4,5-tetrakisphosphate(8-) -> 1D-myo-inositol 1,3,4-trisphosphate(6-) + phosphate | cytosol | - | WP_000589439.1 | -
MI145PP: Inositol-1, 4, 5-Trisphosphate 5-Phosphatase | H2O + 1D-myo-inositol 1,4,5-trisphosphate(6-) -> (1R,2R,3R,4R,5R,6S)-2,3,5,6-tetrahydroxy-4-(phosphonatooxy)cyclohexyl phosphate + phosphate | cytosol | - | WP_000589439.1 | -
MI1PP: Myo-Inositol 1-Phosphatase | H2O + 1D-myo-inositol 1-phosphate(2-) -> myo-inositol + phosphate | cytosol | 3.1.3.25 | EC3006_RS09380 | -
MI34PP: Inositol-3, 4-Bisphosphate 4-Phosphatase | H2O + 1D-myo-Inositol 3,4-bisphosphate -> 1D-myo-inositol 3-phosphate(2-) + phosphate | cytosol | 3.1.3.66 | EC3006_RS01445 | -
MI3PP: Myo-Inositol 3-Phosphatase | H2O + 1D-myo-inositol 3-phosphate(2-) -> myo-inositol + phosphate | cytosol | 3.1.3.25 | EC3006_RS09380 | -
MI4PP: Myo-Inositol 4-Phosphatase | H2O + 1D-myo-inositol 4-phosphate(2-) -> myo-inositol + phosphate | cytosol | 3.1.3.25 | EC3006_RS09380 | -
MINOHPPH: myo-Inositol-hexakisphosphate 6-phosphohydrolase | H2O + myo-inositol hexakisphosphate(12-) <-> myo-inositol 1,3,4,5,6-pentakisphosphate(10-) + phosphate | cytosol | - | WP_001132956.1 or EC3006_RS22905 | -
PITPPH: Phosphatidylinositol-3,4,5-trisphosphate 3-phosphohydrolase | H2O + 1-phosphatidyl-1D-myo-inositol 3,4,5-trisphosphate(7-) <-> phosphatidylinositol 4,5-bisphosphate + phosphate | cytosol | - | WP_000491501.1 | -
PMIPPT: ATP:1-phosphatidyl-1D-myo-inositol-4-phosphate 5-phosphotransferase | ATP + 1-phosphatidyl-1D-myo-inositol 4-phosphate(3-) <-> ADP + H+ + phosphatidylinositol 4,5-bisphosphate | cytosol | - | WP_000193393.1 or WP_000818618.1 | -